Path2Models BMID000000142214: Fructose and mannose metabolism
Organism: Vibrio cholerae serotype O1 (strain ATCC 39541 / Ogawa 395 / O395)
18 reactions and 34 genes.
The model assigns no subsystems; reactions are grouped by the KEGG pathway of their KEGG reaction, so a group may be only a fragment of its pathway. Arrows are two-way because the pipeline did not curate directions.

1. D-fructose-1,6-bisphosphate D-glyceraldehyde-3-phosphate-lyase (glycerone-phosphate-forming), EC 4.1.2.13
   D-fructofuranose 1,6-bisphosphate(4-) <=> D-glyceraldehyde 3-phosphate + glycerone phosphate  (intracellular)
   Genes: VC395_0522 or MetaCyc_GI4W_149_MONOMER

2. D-glyceraldehyde-3-phosphate aldose-ketose-isomerase, EC 5.3.1.1
   glycerone phosphate <=> D-glyceraldehyde 3-phosphate  (intracellular)
   Genes: VC395_2783 or MetaCyc_GI4W_2303_MONOMER

3. D-Fructose 1-phosphate D-glyceraldehyde-3-phosphate-lyase, EC 4.1.2.13
   D-glyceraldehyde + glycerone phosphate <=> D-fructofuranose 1-phosphate(2-)  (intracellular)
   Genes: VC395_0522 or MetaCyc_GI4W_149_MONOMER

4. Protein-N(pai)-phosphohistidine:sugar N(pai)-phosphotransferase, EC 2.7.1.69
   2 H(+) + Protein histidine + D-fructofuranose 1-phosphate(2-) <=> beta-D-fructofuranose + Protein N(pi)-phospho-L-histidine  (intracellular)
   Genes: VC395_1935 or VC395_1938 or VC395_1941 or VC395_A0806 or VC395_A0808

5. Protein-N(pai)-phosphohistidine:sugar N(pai)-phosphotransferase, EC 2.7.1.69
   2 H(+) + Protein histidine + D-sorbitol-6-phosphate <=> D-mannitol + Protein N(pi)-phospho-L-histidine  (intracellular)
   Genes: VC395_A1068

6. ATP:D-fructose 6-phosphotransferase, EC 2.7.1.1, 2.7.1.4
   H(+) + ADP + beta-D-fructofuranose 6-phosphate(2-) <=> beta-D-fructofuranose + ATP  (intracellular)
   Genes: VC395_0299 or VC395_A0656

7. ATP:D-fructose 1-phosphotransferase, EC 2.7.1.3
   H(+) + ADP + D-fructofuranose 1-phosphate(2-) <=> beta-D-fructofuranose + ATP  (intracellular)
   Genes: VC395_1935 or VC395_1938 or VC395_1941 or VC395_A0806 or VC395_A0808

8. ATP:D-fructose-1-phosphate 6-phosphotransferase, EC 2.7.1.56
   H(+) + D-fructofuranose 1,6-bisphosphate(4-) + ADP <=> ATP + D-fructofuranose 1-phosphate(2-)  (intracellular)
   Genes: VC395_A0807 or MetaCyc_GI4W_3315_MONOMER

9. ATP:D-fructose-6-phosphate 1-phosphotransferase, EC 2.7.1.11
   H(+) + D-fructofuranose 1,6-bisphosphate(4-) + ADP <=> ATP + beta-D-fructofuranose 6-phosphate(2-)  (intracellular)
   Genes: VC395_2802 or VC395_2657 or VC395_2801 or MetaCyc_GI4W_2321_MONOMER

10. D-Fructose-1,6-bisphosphate 1-phosphohydrolase, EC 3.1.3.11
   H2O + D-fructofuranose 1,6-bisphosphate(4-) <=> beta-D-fructofuranose 6-phosphate(2-) + phosphate  (intracellular)
   Genes: VC395_2657 or VC395_2801 or VC395_2802 or MetaCyc_GI4W_2182_MONOMER or MetaCyc_GI4W_2320_MONOMER

11. D-Mannitol-1-phosphate:NAD+ 5-oxidoreductase, EC 1.1.1.140, 1.1.1.17
   H(+) + NADH(2-) + beta-D-fructofuranose 6-phosphate(2-) <=> NAD(+) + D-sorbitol-6-phosphate  (intracellular)
   Genes: VC395_A1069

12. D-mannose-6-phosphate aldose-ketose-isomerase, EC 5.3.1.8
   beta-D-fructofuranose 6-phosphate(2-) <=> D-mannopyranose 6-phosphate(2-)  (intracellular)
   Genes: VC395_0273 or VC395_0298 or VC395_1942 or MetaCyc_GI4W_1509_MONOMER or MetaCyc_GI4W_2670_MONOMER

13. D-mannose 6-phosphate 1,6-phosphomutase, EC 5.4.2.8
   alpha-D-mannose 1-phosphate(2-) <=> D-mannopyranose 6-phosphate(2-)  (intracellular)
   Genes: VC395_0274 or VC395_A1064 or MetaCyc_GI4W_3065_MONOMER or MetaCyc_GI4W_249_MONOMER or MetaCyc_GI4W_2645_MONOMER

14. diphosphate:D-fructose-6-phosphate 1-phosphotransferase, EC 2.7.1.90
   H(+) + D-fructofuranose 1,6-bisphosphate(4-) + phosphate <=> diphosphate(3-) + beta-D-fructofuranose 6-phosphate(2-)  (intracellular)
   Genes: VC395_2657 or VC395_2801 or VC395_2802

15. GTP:alpha-D-mannose-1-phosphate guanylyltransferase, EC 2.7.7.13
   H(+) + GTP + alpha-D-mannose 1-phosphate(2-) <=> diphosphate(3-) + GDP-alpha-D-mannose  (intracellular)
   Genes: VC395_0273 or MetaCyc_GI4W_2644_MONOMER

16. GDP-mannose 4,6-hydro-lyase (GDP-4-dehydro-6-deoxy-D-mannose-forming), EC 4.2.1.47
   H2O + GDP-4-dehydro-6-deoxy-alpha-D-mannose(2-) <=> GDP-alpha-D-mannose  (intracellular)
   Genes: VC395_0275 or MetaCyc_GI4W_2646_MONOMER

17. GDP:D-mannose-1-phosphate guanylyltransferase, EC 2.7.7.22
   H(+) + GDP-alpha-D-mannose + phosphate <=> H(+) + GDP(2-) + alpha-D-mannose 1-phosphate(2-)  (intracellular)
   Genes: VC395_0273 or MetaCyc_GI4W_2644_MONOMER

18. R02438
   L-rhamnofuranose <=> L-rhamnopyranose  (intracellular)